Homo sapiens (RyanYip-Kat/scCompass): Arginine and Proline Metabolism
Organism: Homo sapiens
33 reactions and 33 genes.

- S-Adenosyl-L-methionine + H+ => S-Adenosylmethioninamine + CO2 in the cytosol. Adenosylmethionine decarboxylase (EC 4.1.1.50), encoded by AMD1.
- L-Arginine + H+ => Agmatine + CO2 in the mitochondria. Arginine decarboxylase, mitochondrial (EC 4.1.1.19), encoded by AZIN2.
- Agmatine + H2O => Putrescine + Urea in the mitochondria. Agmatinase (m) (EC 3.5.3.11), encoded by AGMAT.
- O2 + Pro D c => 1p2cbxl x + Hydrogen peroxide + H+ in the peroxisome/glyoxysome. D-proline oxidase, perixosomal (EC 1.4.3.3), encoded by DAO.
- L-Glutamate 5-semialdehyde <=> 1-Pyrroline-5-carboxylate + H2O + H+ in the mitochondria. L glutamate 5 semialdehyde dehydratase  reversible  mitochondrial, no gene assigned.
- 1-Pyrroline-5-carboxylate + 2 H+ + NADPH => NADP+ + L-Proline in the mitochondria. Pyrroline-5-carboxylate reductase, mitochondria (EC 1.5.1.2), encoded by PYCR1 or PYCR1.
- NAD+ + L-Proline => 1-Pyrroline-5-carboxylate + 2 H+ + NADH in the mitochondria. Proline oxidase  NAD   mitochondrial (EC 1.5.1.2, 1.5.99.8), encoded by PRODH.
- 1-Pyrroline-5-carboxylate + 2 H+ + NADH => NAD+ + L-Proline in the mitochondria. Pyrroline-5-carboxylate reductase (m) (EC 1.5.1.2, 1.5.99.8), encoded by PYCR1 or PYCR1.
- FAD + L-Proline => 1-Pyrroline-5-carboxylate + FADH2 + H+ in the mitochondria. Proline dehydrogenase (m) (EC 1.5.-.-, 1.5.99.8), encoded by PRODH.
- Trans 4 Hydroxy L proline + NAD+ => L 1 Pyrroline 3 hydroxy 5 carboxylate + 2 H+ + NADH in the mitochondria. L hydroxyproline dehydrogenase  NAD   mitochondrial (EC 1.5.1.12, 1.5.1.2), encoded by ALDH4A1 or ALDH4A1.
- L 1 Pyrroline 3 hydroxy 5 carboxylate + 2 H2O + NAD+ => L erythro 4 Hydroxyglutamate + H+ + NADH in the mitochondria. L 1 pyrroline 3 hydroxy 5 carboxylate dehydrogenase (EC 1.2.1.88, 1.5.1, 1.5.1.12), encoded by ALDH4A1 or ALDH4A1.
- L 4 Hydroxyglutamate semialdehyde + H2O + NAD+ <=> L erythro 4 Hydroxyglutamate + 2 H+ + NADH in the mitochondria. L 4 hydroxyglutamate semialdehyde dehydrogenase  mitochondrial (EC 1.2.1, 1.2.1.88), encoded by ALDH4A1 or ALDH4A1.
- L erythro 4 Hydroxyglutamate + Oxaloacetate => 4 Hydroxy 2 oxoglutarate + L-Aspartate in the mitochondria. L-erythro-4-Hydroxyglutamate:2-oxoglutarate aminotransferase 2, mitochondrial, encoded by GOT2.
- 4 Hydroxy 2 oxoglutarate <=> Glyoxylate + Pyruvate in the mitochondria. 2-dehydro-3-deoxy-phosphogluconate aldolase, mitochondrial (EC 4.1.3.16, 4.1.3.42), no gene assigned.
- 2-Oxoglutarate + L erythro 4 Hydroxyglutamate => 4 Hydroxy 2 oxoglutarate + L-Glutamate in the mitochondria. L erythro 4 Hydroxyglutamate2 oxoglutarate aminotransferase  mitochondrial (EC 2.6.1.23), encoded by GOT2.
- L 1 Pyrroline 3 hydroxy 5 carboxylate + H2O + H+ <=> L 4 Hydroxyglutamate semialdehyde in the mitochondria. L 1 Pyrroline 3 hydroxy 5 carboxylate spontaneous conversion to L 4 Hydroxyglutamate semialdehyde  mitochondrial, no gene assigned.
- 5-Methylthioadenosine + Phosphate => 5-Methylthio-5-deoxy-D-ribose 1-phosphate + Adenine in the cytosol. 5  methylthioadenosine phosphorylase (EC 2.4.2.28), encoded by MTAP.
- 5-Methylthio-5-deoxy-D-ribose 1-phosphate <=> 5-Methylthio-5-deoxy-D-ribulose 1-phosphate in the cytosol. 5-methylthioribose-1-phosphate isomerase (EC 5.3.1.23), no gene assigned.
- 5-Methylthio-5-deoxy-D-ribulose 1-phosphate => 2,3-diketo-5-methylthio-1-phosphopentane + H2O in the cytosol. 5-Methylthio-5-deoxy-D-ribulose 1-phosphate dehydratase (EC 4.2.1.109), no gene assigned.
- 2,3-diketo-5-methylthio-1-phosphopentane + H2O + O2 => 2-keto-4-methylthiobutyrate + Formate + 2 H+ + Phosphate in the cytosol. 2,3-diketo-5-methylthio-1-phosphopentane degradation reaction, no gene assigned.
- 2-keto-4-methylthiobutyrate + L-Glutamine + H+ => L-Glutamate + L-Methionine in the cytosol. 2-keto-4-methylthiobutyrate transamination, no gene assigned.
- 2-keto-4-methylthiobutyrate + L-Glutamate => 2-Oxoglutarate + L-Methionine in the cytosol. 2-keto-4-methylthiobutyrate transamination (EC 2.6.1.5, 2.6.1.57), no gene assigned.
- 2-Oxoglutarate + L erythro 4 Hydroxyglutamate => 4 Hydroxy 2 oxoglutarate + L-Glutamate in the cytosol. L erythro 4 Hydroxyglutamate2 oxoglutarate aminotransferase (EC 2.6.1.23), encoded by GOT1.
- H2O + N4 Acetylaminobutanal + NAD+ => 4 Acetamidobutanoate + 2 H+ + NADH in the mitochondria. N4-Acetylaminobutanal:NAD+ oxidoreductase (m) (EC 1.2.1.3), encoded by ALDH4A1 or ALDH2 or ALDH1B1.
- L-Arginine + H+ + NADPH + O2 => H2O + NADP+ + Nwharg c in the cytosol. L-Arginine,NADPH:oxygen oxidoreductase (N-(omega)-hydroxyarginine-forming) (EC 1.14.13.39), encoded by NOS2 or NOS1 or NOS3 or NOS2P2 or NOS2 or NOS2P1.
- NADPH + 2 Nwharg c + 2 O2 => 2 L-Citrulline + 2 H2O + H+ + NADP+ + 2 Nitric oxide in the cytosol. Nitric Oxide Synthase (NO forming) (EC 1.14.13.39), encoded by NOS2 or NOS1 or NOS3 or NOS2P2 or NOS2 or NOS2P1.
- NAD+ + L-Proline => 1-Pyrroline-5-carboxylate + 2 H+ + NADH in the cytosol. Proline oxidase  L proline  NAD (EC 1.5.1.2, 1.5.99.8), encoded by PRODH2.
- 2-Oxoglutarate + O2 + L-Proline => Trans 4 Hydroxy L proline + CO2 + Succinate in the endoplasmic reticulum. L-Proline,2-oxoglutarate:oxygen oxidoreductase (4-hydroxylating) (ER) (EC 1.14.11, 1.14.11.2), encoded by (P4HA1 and P4HB) or (P4HA2 and P4HB).
- FAD + L-Proline => 1-Pyrroline-5-carboxylate + FADH2 + H+ in the cytosol. Proline dehydrogenase (EC 1.5.-.-, 1.5.99.8), encoded by PRODH2.
- Acetyl-CoA + Putrescine => N Acetylputrescine + CoA + H+ in the cytosol. Putrescine acetyltransferase (EC 2.3.1.57), encoded by SAT1 or SAT2.
- N Acetylputrescine + H2O + O2 => Hydrogen peroxide + N4 Acetylaminobutanal + Ammonium in the cytosol. N acetylputrescine oxygen oxireductase  deaminating (EC 1.4.3.4), encoded by MAOA or MAOB.
- H2O + N4 Acetylaminobutanal + NAD+ => 4 Acetamidobutanoate + 2 H+ + NADH in the cytosol. N4 AcetylaminobutanalNAD oxidoreductase (EC 1.2.1.3), encoded by ALDH9A1 or ALDH3A2 or ALDH7A1 or ALDH1A2 or ALDH1A1 or ALDH1A2 or ALDH1A2.
- H2O + O2 + Putrescine => 4-Aminobutanal + Hydrogen peroxide + Ammonium in the cytosol. Putrescine:oxygen oxidoreductase (deaminating) (EC 1.4.3.10, 1.4.3.22, 1.4.3.6), encoded by AOC3 or AOC1 or AOC2 or AOC2.